# Cardiolipin Biosynthesis CL(18:4(6Z,9Z,12Z,15Z)/20:3(11Z,14Z,17Z)/20:3(11Z,14Z,17Z)/18:4(6Z,9Z,12Z,15Z)) (SMP0332697)

Organism: Mus musculus
Category: Metabolite Pathway / Metabolic

## Reactions among these elements
1. Dihydroxyacetone phosphate + NADH => Glycerol 3-phosphate + NAD; catalysed by Glycerol-3-phosphate dehydrogenase [NAD(+)], cytoplasmic (Gpd1)
2. Stearidonoyl-CoA + Glycerol 3-phosphate => Coenzyme A + LysoPA(18:4(6Z,9Z,12Z,15Z)/0:0); catalysed by Glycerol-3-phosphate acyltransferase (Gpam)

## Proteins
Glycerol-3-phosphate dehydrogenase [NAD(+)], cytoplasmic (Gpd1, P13707); Glycerol-3-phosphate dehydrogenase [NAD(+)], cytoplasmic (Gpd1, Q5DTS5); 1-Acyl-sn-glycerol-3-phosphate acyltransferase epsilon (Agpat5, Q9D1E8); 1-acyl-sn-glycerol-3-phosphate acyltransferase epsilon (Agpat5, Q8CGN6); Phosphatidate cytidylyltransferase 2 (Cds2, Q99L43); Phosphatidate cytidylyltransferase 2 (Cds2, Q6NSU1); CDP-diacylglycerol--glycerol-3-phosphate 3-phosphatidyltransferase, mitochondrial (Pgs1, Q8BHF7); CDP-diacylglycerol--glycerol-3-phosphate 3-phosphatidyltransferase, mitochondrial (Pgs1, Q8R4R7); Phosphatidylglycerophosphatase and protein-tyrosine phosphatase 1 (Ptpmt1, Q66GT5); Phosphatidylglycerophosphatase and protein-tyrosine phosphatase 1 (Ptpmt1, Q9D622); Glycerol-3-phosphate acyltransferase; Cardiolipin synthase

## Genes in the diagram
Gpam, Crls1

## Metabolites
Coenzyme A; Cytidine monophosphate; Cytidine triphosphate; Dihydroxyacetone phosphate; Eicosatrienoyl-CoA; Glycerol 3-phosphate; Hydrogen Ion; LysoPA(18:4(6Z,9Z,12Z,15Z)/0:0); NAD; NADH; PG(16:0/16:0); Phosphate; Pyrophosphate; Stearidonoyl-CoA; Water

## Summary
Cardiolipin (CL) is an important component of the inner mitochondrial membrane where it constitutes about 20% of the total lipid composition. It is essential for the optimal function of numerous enzymes that are involved in mitochondrial energy metabolism (Wikipedia). Cardiolipin biosynthesis occurs mainly in the mitochondria, but there also exists an alternative synthesis route for CDP-diacylglycerol that takes place in the endoplasmic reticulum. This second route may supplement this pathway. All membrane-localized enzymes are coloured dark green in the image. First, dihydroxyacetone phosphate (or glycerone phosphate) from glycolysis is used by the cytosolic enzyme glycerol-3-phosphate dehydrogenase [NAD(+)] to synthesize sn-glycerol 3-phosphate. Second, the mitochondrial outer membrane enzyme glycerol-3-phosphate acyltransferase esterifies an acyl-group to the sn-1 position of sn-glycerol 3-phosphate to form 1-acyl-sn-glycerol 3-phosphate (lysophosphatidic acid or LPA). Third, the enzyme 1-acyl-sn-glycerol-3-phosphate acyltransferase converts LPA into phosphatidic acid (PA or 1,2-diacyl-sn-glycerol 3-phosphate) by esterifying an acyl-group to the sn-2 position of the glycerol backbone. PA is then transferred to the inner mitochondrial membrane to continue cardiolipin synthesis. Fourth, magnesium-dependent phosphatidate cytidylyltransferase catalyzes the conversion of PA into CDP-diacylglycerol. Fifth, CDP-diacylglycerol--glycerol-3-phosphate 3-phosphatidyltransferase synthesizes phosphatidylglycerophosphate (PGP). Sixth, phosphatidylglycerophosphatase and protein-tyrosine phosphatase dephosphorylates PGP to form phosphatidylglycerol (PG). Last, cardiolipin synthase catalyzes the synthesis of cardiolipin by transferring a phosphatidyl group from a second CDP-diacylglycerol to PG. It requires a divalent metal cation cofactor.

## References
PMID 3027100, PMID 3755721, PMID 3015943, PMID 1721057, PMID 16682971, PMID 16141072